AGORA2 Streptococcus mutans 11A1: Drug metabolism
Organism: Streptococcus mutans 11A1
4 reactions and 3 genes.

- Chloramphenicol + H+ + NADPH <=> H2O + NADP+ + Nitrosochloramphenicol in the cytosol. Chloramphenicol Microbiota nitroreduction, encoded by 857155.3.1321.peg or 857155.3.159.peg.
- Clonazepam + 3 H+ + 3 NADPH <=> 7-Aminoclonazepam + 2 H2O + 3 NADP+ in the cytosol. Clonazepam Microbiota nitroreduction, encoded by 857155.3.1321.peg or 857155.3.159.peg.
- Gemcitabine + H2O + H+ => 2,2-Difluorodeoxyuridine + Ammonium in the cytosol. Cytidine Deaminase (Gemcitabine), encoded by 857155.3.424.peg.
- 3 H+ + 3 NADPH + Nitrazepam, Benzalin, Neozepam <=> 7-Amino Nitrozepam + 2 H2O + 3 NADP+ in the cytosol. Nitrazepam Microbiota nitroreduction, encoded by 857155.3.1321.peg or 857155.3.159.peg.